1196162.3 (emmamglass/PATHGENN): Taurine and hypotaurine metabolism
Organism: Listeria monocytogenes serotype 4b str. 10-0809
4 reactions and 8 genes.
The model file names no subsystems; reactions are grouped by the subsystem or pathway that their identifiers have in BiGG, VMH, KEGG or MetaCyc, so a group may be only a fragment of its pathway.
Gene identifiers with a prefix, such as lmf:LMOf2365_2334, appear to be sequence matches in KEGG and can belong to other species.

- 3-Sulfinoalanine + H+ => Hypotaurine + CO2 in the cytosol. 3-Sulfino-L-alanine carboxy-lyase (EC 4.1.1.15, 4.1.1.29), encoded by lmf:LMOf2365_2334 or lmf:LMOf2365_2405.
- L-Cysteate + H+ => Taurine + CO2 in the cytosol. 3-Sulfo-L-Alanine Carboxy-Lyase (Taurine-Forming) (EC 4.1.1.-, 4.1.1.15, 4.1.1.29), encoded by lmf:LMOf2365_2334 or lmf:LMOf2365_2405.
- ATP + Acetate <=> Acetylphosphate + ADP in the cytosol. Acetate Kinase (Ec:2.7.2.1) (EC 2.7.2.15), encoded by lmf:LMOf2365_1176 or lmol:LMOL312_1581 or achr:C2U31_11105.
- Phosphate + Acetyl-CoA <=> CoA + Acetylphosphate in the cytosol. Acetyl-Coa:Phosphate Acetyltransferase (EC 2.3.1.8), encoded by lmf:LMOf2365_2135 or lia:JL58_06030 or rtg:NCTC13098_06494.